One subsystem of Leptospira_interrogans_serovar_Copenhageni_str._Fiocruz_L1-130_SEED_model (yw595/SEED), a genome-scale metabolic model of Leptospira interrogans serovar Copenhageni: 17 reactions and 9 genes.

reaction | equation | compartment | EC | gene rule | PMID
chorismate:L-glutamine aminotransferase | L-Glutamine + Chorismate <=> L-Glutamate + ADC | cytosol | 2.6.1.85 | (peg.565) or (peg.95) | -
Tetrahydrofolate:L-glutamate gamma-ligase (ADP-forming) | ATP + L-Glutamate + Tetrahydrofolate => ADP + Phosphate + H+ + THF-L-glutamate | cytosol | 6.3.2.17 | peg.2864 | -
7,8-dihydropteroate:L-glutamate ligase (ADP-forming) | ATP + L-Glutamate + Dihydropteroate => ADP + Phosphate + H+ + Dihydrofolate | cytosol | 6.3.2.17 | peg.2864 | -
5,6,7,8-Tetrahydrofolate:NADP+ oxidoreductase | NADP + Tetrahydrofolate <=> NADPH + H+ + Dihydrofolate | cytosol | 1.5.1.3 | peg.811 | -
Dihydrofolate:NADP+ oxidoreductase | NADP + Dihydrofolate <=> NADPH + H+ + Folate | cytosol | 1.5.1.3 | peg.811 | -
4-amino-4-deoxychorismate pyruvate-lyase | ADC => Pyruvate + H+ + ABEE | cytosol | 4.1.3.38 | peg.95 | -
2-Amino-4-hydroxy-6-hydroxymethyl-7,8-dihydropteridine:4- | ABEE + 6-hydroxymethyl dihydropterin <=> H2O + Dihydropteroate | cytosol | 2.5.1.15 | peg.51 | -
2-Amino-4-hydroxy-6-hydroxymethyl-7,8-dihydropteridine- | ABEE + 2-Amino-4-hydroxy-6-hydroxymethyl-7-8-dihydropteridinediphosphate => PPi + Dihydropteroate | cytosol | 2.5.1.15 | peg.51 | -
2'-Deoxyinosine-5'-triphosphate pyrophosphohydrolase | H2O + dITP => PPi + dIMP | cytosol | 3.6.1.19 | peg.3147 | -
Uridine triphosphate pyrophosphohydrolase | H2O + UTP => PPi + UMP | cytosol | 3.6.1.8 | peg.3147 | -
2'-Deoxyguanosine 5'-triphosphate pyrophosphohydrolase | H2O + dGTP => PPi + dGMP | cytosol | 3.6.1.19 | peg.3147 | -
5,10-Methylenetetrahydrofolate:glycine hydroxymethyltransferase | H2O + Glycine + 5-10-Methylenetetrahydrofolate <=> L-Serine + Tetrahydrofolate | cytosol | 2.1.2.1 | peg.2267 | -
XTP pyrophosphohydrolase | H2O + XTP => PPi + XMP | cytosol | 3.6.1.19 | peg.3147 | -
5,10-methylenetetrahydrofolate:NADP+ oxidoreductase | NADP + 5-10-Methylenetetrahydrofolate <=> NADPH + 5-10-Methenyltetrahydrofolate | cytosol | 1.5.1.5 | peg.1964 | -
Guanosine 5'-triphosphate pyrophosphohydrolase | H2O + GTP => PPi + GMP | cytosol | 3.6.1.8 | peg.3147 | -
ATP:2-amino-4-hydroxy-6-hydroxymethyl-7,8-dihydropteridine | ATP + 6-hydroxymethyl dihydropterin <=> AMP + 2-Amino-4-hydroxy-6-hydroxymethyl-7-8-dihydropteridinediphosphate | cytosol | 2.7.6.3 | peg.3072 | -
Inosine 5'-triphosphate pyrophosphohydrolase | H2O + ITP => PPi + IMP | cytosol | 3.6.1.8 | peg.3147 | -

Subsystem: Folate Biosynthesis